Pathway: Carbon fixation pathways in prokaryotes - Listeria monocytogenes EGD (serotype 1/2a)
KEGG pathway lmod00720
Organism: Listeria monocytogenes EGD (serotype 1/2a) (Prokaryotes > Bacteria > Bacilli > Listeria)
The steps and any description are KEGG's general ones. This genome's genes are matched to them by orthology.
Class: Metabolism > Energy metabolism

[Phosphate acetyltransferase-acetate kinase pathway, acetyl-CoA => acetate (module M00579, complete in this genome)]
Step 1: Acetyl-CoA <=> Acetyl phosphate. Acetyl-CoA + Orthophosphate <=> CoA + Acetyl phosphate (R00230, EC 2.3.1.8). Catalysed by phosphate acetyltransferase: eutD (LMON_2176).
Step 2: Acetyl phosphate <=> Acetate. ATP + Acetate <=> ADP + Acetyl phosphate (R00315, EC 2.7.2.1). Catalysed by acetate kinase: AckA2 (LMON_1161), ackA (LMON_1648).

[Reductive citrate cycle (Arnon-Buchanan cycle) (module M00173, partly present)]
Step 1: Acetyl-CoA => Pyruvate. 2 Reduced ferredoxin + Acetyl-CoA + CO2 + 2 H+ <=> 2 Oxidized ferredoxin + Pyruvate + CoA (R01196, EC 1.2.7.1). Catalysed by pyruvate-ferredoxin/flavodoxin oxidoreductase: nifJ (LMON_0831). Alternatively: Pyruvate + CoA + Oxidized flavodoxin <=> Acetyl-CoA + CO2 + Reduced flavodoxin (R10866, EC 1.2.8.1). Catalysed by pyruvate-ferredoxin/flavodoxin oxidoreductase: nifJ.
Step 2: Pyruvate => Phosphoenolpyruvate. ATP + Pyruvate + Orthophosphate <=> AMP + Phosphoenolpyruvate + Diphosphate (R00206, EC 2.7.9.1). Catalysed by pyruvate, orthophosphate dikinase: LMON_1936.
Step 3: Phosphoenolpyruvate => Oxaloacetate. Reaction R00345. No gene is listed for this step.
Alternative to steps 2-3: Pyruvate => Oxaloacetate. ATP + Pyruvate + HCO3- <=> ADP + Orthophosphate + Oxaloacetate (R00344, EC 6.4.1.1). Catalysed by pyruvate carboxylase: pycA (LMON_1082).
Step 4: Oxaloacetate => (S)-Malate. Reaction R00342. No gene is listed for this step.
Step 5: (S)-Malate <=> Fumarate. (S)-Malate <=> Fumarate + H2O (R01082, EC 4.2.1.2). Catalysed by fumarate hydratase, class II: fumC (LMON_2301).
Step 6: Fumarate <=> Succinate. Reaction R02164 or R00402. No gene is listed for this step.
Step 7: Succinate => Succinyl-CoA. Reaction R00405. No gene is listed for this step.
Step 8: Succinyl-CoA => 2-Oxoglutarate. Reaction R01197. No gene is listed for this step.
Step 9: 2-Oxoglutarate => Isocitrate. Isocitrate + NADP+ <=> 2-Oxoglutarate + CO2 + NADPH + H+ (R00267, EC 1.1.1.42). Catalysed by isocitrate dehydrogenase: citC (LMON_1632).
Step 10: Isocitrate => cis-Aconitate. Isocitrate <=> cis-Aconitate + H2O (R01900, EC 4.2.1.3). Catalysed by aconitate hydratase A / 2-methylisocitrate dehydratase: citB (LMON_1709).
Step 11: cis-Aconitate => Citrate. Citrate <=> cis-Aconitate + H2O (R01325, EC 4.2.1.3). Catalysed by aconitate hydratase A / 2-methylisocitrate dehydratase: citB.
Step 12: Citrate => (3S)-Citryl-CoA. Reaction R01322. No gene is listed for this step.
Step 13: (3S)-Citryl-CoA => Oxaloacetate + Acetyl-CoA. Reaction R00354. No gene is listed for this step.

[Further reactions]
Acetyl-CoA => Malonyl-CoA. ATP + Acetyl-CoA + HCO3- <=> ADP + Orthophosphate + Malonyl-CoA (R00742, EC 6.4.1.2). Catalysed by acetyl-CoA carboxylase, biotin carboxylase subunit: LMON_1420; acetyl-CoA carboxylase carboxyl transferase subunit alpha: accA (LMON_1639); acetyl-CoA carboxylase carboxyl transferase subunit beta: accD (LMON_1640); acetyl-CoA carboxylase biotin carboxyl carrier protein: LMON_1419.
Acetoacetyl-CoA => Acetyl-CoA. 2 Acetyl-CoA <=> CoA + Acetoacetyl-CoA (R00238, EC 2.3.1.9). Catalysed by acetyl-CoA C-acetyltransferase: LMON_1477.
Formate + Tetrahydrofolate => 10-Formyltetrahydrofolate. Tetrahydrofolate + Formate + ATP <=> ADP + Orthophosphate + 10-Formyltetrahydrofolate (R00943, EC 6.3.4.3). Catalysed by formate--tetrahydrofolate ligase: LMON_1945.
10-Formyltetrahydrofolate => 5,10-Methenyltetrahydrofolate. 5,10-Methenyltetrahydrofolate + H2O <=> 10-Formyltetrahydrofolate + H+ (R01655, EC 3.5.4.9). Catalysed by methylenetetrahydrofolate dehydrogenase (NADP+) / methenyltetrahydrofolate cyclohydrolase: folD (LMON_1423).
5,10-Methenyltetrahydrofolate => 5,10-Methylenetetrahydrofolate. 5,10-Methylenetetrahydrofolate + NADP+ <=> 5,10-Methenyltetrahydrofolate + NADPH (R01220, EC 1.5.1.5). Catalysed by methylenetetrahydrofolate dehydrogenase (NADP+) / methenyltetrahydrofolate cyclohydrolase: folD.
Acetate => Acetyl-CoA. ATP + Acetate + CoA <=> AMP + Diphosphate + Acetyl-CoA (R00235, EC 6.2.1.1). Catalysed by acetyl-CoA synthetase: LMON_2742.

[Modules complete in this genome]
Phosphate acetyltransferase-acetate kinase pathway, acetyl-CoA => acetate (M00579)
